EMBL GEMs Rothia dentocariosa ATCC 17931: genome-scale metabolic model of Rothia dentocariosa ATCC 17931
Built automatically with CarveMe from the RefSeq genome (Machado et al. 2018, PMID 30192979).

The model has 1134 reactions, 849 metabolites and 444 genes. Metabolites by compartment: cytosol 610, extracellular space 124, periplasm 115.
The model file names no subsystems; reactions are grouped by the subsystem or pathway that their identifiers have in BiGG, VMH, KEGG or MetaCyc, so a group may be only a fragment of its pathway.

Subsystems (reactions, genes):
- Exchange and demand reactions: 125, 0
- Cofactor and Prosthetic Group Biosynthesis: 91, 79
- Glycerophospholipid metabolism: 88, 9
- Cell Envelope Biosynthesis: 85, 26
- Transport, Inner Membrane: 82, 30
- Transport: 62, 43
- Nucleotide Salvage Pathway: 60, 31
- Membrane Lipid Metabolism: 42, 10
- Transport, Outer Membrane Porin: 35, 0
- Transport, extracellular: 35, 17
- Alternate Carbon Metabolism: 35, 22
- Purine and Pyrimidine Biosynthesis: 20, 19
- Tyrosine, Tryptophan, and Phenylalanine Metabolism: 19, 20
- Methionine Metabolism: 18, 10
- Glycolysis / Gluconeogenesis: 18, 22
- Valine, leucine, and isoleucine metabolism: 15, 10
- Inorganic Ion Transport and Metabolism: 15, 5
- Arginine and proline metabolism: 14, 9
- Oxidative Phosphorylation: 13, 18
- Reactions with no subsystem: 13, 6
- Membrane Metabolism: 12, 2
- Threonine and Lysine Metabolism: 12, 13
- Cysteine Metabolism: 11, 10
- Citric Acid Cycle: 10, 13
- Folate Metabolism: 9, 6
- Pyruvate metabolism: 8, 5
- Pentose phosphate pathway: 8, 7
- Amino acids and related molecules: 7, 4
- Nitrogen metabolism: 7, 5
- 4 hydroxyphenylacetate catabolism: 6, 2
- PHAs Metabolism: 6, 1
- Transport, Outer Membrane: 6, 0
- Alanine and Aspartate Metabolism: 6, 6
- Redox Metabolism: 6, 7
- Glycine and Serine Metabolism: 6, 6
- Fatty acid activation: 6, 4
- Carbohydrates and related molecules: 5, 3
- Phosphate and sulfur: 5, 1
- Polyprenyl Metabolism: 4, 1
- Fatty Acid Metabolism: 4, 1
- Fatty acid synthesis: 4, 2
- Lipids: 3, 3
- Fatty Acid Degradation: 3, 4
- Vitamins and Cofactor Biosynthesis: 3, 4
- Nucleotide Metabolism: 3, 3
- TCA cycle: 3, 2
- Sulfur metabolism: 3, 3
- Methylglyoxal Metabolism: 3, 4
- Membrane bioenergetics: 3, 1
- Glutamate metabolism: 3, 5
- Murein Biosynthesis: 3, 1
- Amino Acid Metabolism: 3, 3
- Anaplerotic Reactions: 3, 4
- Tyrosine metabolism: 2, 1
- Propanoate metabolism: 2, 1
- Nucleotides: 2, 0
- Murein Recycling: 2, 1
- Butanoate metabolism: 2, 4
- Purine metabolism: 2, 1
- Glycerolipid metabolism: 2, 2
- Folate biosynthesis: 2, 2
- Riboflavin metabolism: 2, 3
- Energy Metabolism: 2, 2
- Galactose metabolism: 2, 0
- Respiratory chain: 2, 2
- Mannitol Metabolism: 2, 0
- Biomass and maintenance functions: 2, 3
- Gluconeogenesis: 2, 4
- Respiration: 2, 2
- Cofactor Metabolism: 2, 2
- Ubiquinone and other terpenoid-quinone biosynthesis: 1, 1
- Urea cycle and metabolism of amino groups: 1, 1
- Aminosugars metabolism: 1, 1
- Carbohydrate Metabolism: 1, 1
- Thiamine metabolism: 1, 0
- IMP Biosynthesis: 1, 3
- Ubiquinone Biosynthesis: 1, 1
- ARG transport: 1, 0
- Pyrimidine metabolism: 1, 1
- UTP/CTP de novo Synthesis: 1, 1
- Fructose and mannose metabolism: 1, 0
- Glycine, serine and threonine metabolism: 1, 1
- One carbon pool by folate: 1, 1
- Glyoxylate and dicarboxylate metabolism: 1, 1
- Glyoxylate Metabolism: 1, 0
- Calvin cycle/Pentose phosphate pathway: 1, 0
- Glycine, serine, alanine, and threonine metabolism: 1, 1
- Fatty acid elongation: 1, 2
- Starch and sucrose metabolism: 1, 2
- Inositol phosphate metabolism: 1, 0
- Nicotinate and nicotinamide metabolism: 1, 1
- Nitrite metabolism: 1, 1
- Photorespiration/Glyoxylate Degredation: 1, 0
- CoA Biosynthesis: 1, 1
- Histidine metabolism: 1, 1
- ATP-driven transport: 1, 0
- Raffinose Metabolism: 1, 1
- Oxidoreduction of electron transfer metabolites: 1, 1
- Lipopolysaccharide biosynthesis: 1, 1
- Cofactor and Prosthetic Group Metabolism: 1, 2
- UREA CYCLE: 1, 0

Biomass reaction Biomass reaction: 0.000215957 10-Formyltetrahydrofolate + 0.497466 L-Alanine + 0.000215957 S-Adenosyl-L-methionine + 0.286451 L-Arginine + 0.233442 L-Asparagine + 0.233442 L-Aspartate + 52.4155 ATP + 0.00504062 Calcium + 0.00504062 Chloride + 0.000557809 Coenzyme A + 9.68419e-05 Co2+ + 0.129292 CTP + 0.000686609 Cu2+ + 0.0886878 L-Cysteine + 0.0253397 DATP + 0.0261638 DCTP + 0.0261638 DGTP + 0.0253397 DTTP + 0.000215957 Flavin adenine dinucleotide oxidized + 0.00650293 Fe2+ + 0.00756142 Fe3+ + 0.254849 L-Glutamine + 0.254849 L-Glutamate + 0.59329 Glycine + 0.208303 GTP + 47.0666 H2O + 0.0917461 L-Histidine + 0.281354 L-Isoleucine + 0.189029 Potassium + 0.436303 L-Leucine + 0.332324 L-Lysine + 0.148832 L-Methionine + 0.00840103 Magnesium + 0.000215957 5,10-Methylenetetrahydrofolate + 0.000669178 Mn2+ + 9.68419e-05 Menaquinol 8 + 0.00177318 Nicotinamide adenine dinucleotide + 0.000432883 Nicotinamide adenine dinucleotide phosphate + 0.179414 L-Phenylalanine + 0.214074 L-Proline + 0.000215957 Pyridoxal 5'-phosphate + 0.000215957 Riboflavin + 0.208977 L-Serine + 0.004201 Sulfate + 0.000215957 5,6,7,8-Tetrahydrofolate + 0.000215957 Thiamine diphosphate + 0.245675 L-Threonine + 0.0550478 L-Tryptophan + 0.133541 L-Tyrosine + 0.0968419 Undecaprenyl-diphospho-N-acetylmuramoyl-(N-acetylglucosamine)-L-ala-D-glu-meso-2,6-diaminopimeloyl-D-ala-D-ala + 0.139553 UTP + 0.409798 L-Valine + 0.000330231 Zinc => 52.2462 ADP + 52.2462 H+ + 52.242 Phosphate + 0.749462 Diphosphate